Pathway: Peroxisome - Streptococcus pyogenes SSI-1 (serotype M3)
KEGG pathway sps04146
Organism: Streptococcus pyogenes SSI-1 (serotype M3) (Prokaryotes > Bacteria > Bacilli > Streptococcus)
Projected from a reference pathway through KEGG orthologs, so not all of it need apply to this organism.
Class: Cellular Processes > Transport and catabolism

## Genes
SPs1258: putative mevalonate kinase [K00869; EC 2.7.1.36]
SPs0792: putative superoxide dismutase (Fe/Mn) [K04564; EC 1.15.1.1]
